One subsystem of KBase model GCF_000007805.1, a genome-scale metabolic model of Pseudomonas syringae pv. tomato str. DC3000: 9 reactions and 9 genes.
The model file names no subsystems; reactions are grouped by the subsystem or pathway that their identifiers have in BiGG, VMH, KEGG or MetaCyc, so a group may be only a fragment of its pathway.

- NADP + UDP-MurNAc ⇌ NADPH + H+ + UDP-N-acetylglucosamine enolpyruvate in the cytosol. UDP-N-acetylmuramate:NADP+ oxidoreductase (EC 1.1.1.158, 1.3.1.98), encoded by murB. KEGG R03192.
- UDP-N-acetylglucosamine + Phosphoenolpyruvate ⇌ Phosphate + UDP-N-acetylglucosamine enolpyruvate in the cytosol. Phosphoenolpyruvate:UDP-N-acetyl-D-glucosamine 1-carboxyvinyl-transferase (EC 2.5.1.7), encoded by murA. KEGG R00660.
- Acetyl-CoA + D-Glucosamine1-phosphate → CoA + H+ + N-Acetyl-D-glucosamine1-phosphate in the cytosol. Acetyl-CoA:D-glucosamine-1-phosphate N-acetyltransferase (EC 2.3.1.157), encoded by glmU. KEGG R05332.
- UTP + N-Acetyl-D-glucosamine1-phosphate ⇌ PPi + UDP-N-acetylglucosamine in the cytosol. UTP:N-acetyl-alpha-D-glucosamine-1-phosphate uridylyltransferase (EC 2.7.7.23), encoded by glmU. KEGG R00416.
- H2O + UDP-N-acetylglucosamine → UDP + N-Acetyl-D-mannosamine in the cytosol. UDP-N-acetyl-D-glucosamine 2-epimerase (EC 3.2.1.183, 5.1.3.14), encoded by wecB. KEGG R00414.
- N-Acetyl-D-glucosamine ⇌ N-Acetyl-D-mannosamine in the cytosol. N-acetyl-D-glucosamine 2-epimerase (EC 2.7.1.59, 5.1.3.8), encoded by PSPTO_RS16960. KEGG R01207.
- UDP-N-acetylglucosamine ⇌ UDP-N-acetyl-D-galactosamine in the cytosol. UDP-N-acetyl-D-glucosamine 4-epimerase (EC 5.1.3.2, 5.1.3.7), encoded by PSPTO_RS03590 and PSPTO_RS09145 and galE. KEGG R00418.
- UDP-N-acetylglucosamine ⇌ UDP-N-acetyl-D-mannosamine in the cytosol. UDP-N-acetyl-D-glucosamine 2-epimerase (EC 5.1.3.14), encoded by wecB. KEGG R00420.
- D-Glucosamine1-phosphate ⇌ D-Glucosamine phosphate in the cytosol. D-Glucosamine 1-phosphate 1,6-phosphomutase (EC 5.4.2.10), encoded by glmM. KEGG R02060.

Subsystem: Amino sugar and nucleotide sugar metabolism